One subsystem of Creole Potato Metabolic Model v1.3 - Criolla Colombia (oquinterol/GEMs-Phureja-Creole), a genome-scale metabolic model of an organism or community that the file does not name: 5 reactions and 59 genes.
The model file names no subsystems; reactions are grouped by the subsystem or pathway that their identifiers have in BiGG, VMH, KEGG or MetaCyc, so a group may be only a fragment of its pathway.

reaction | equation | compartment | EC | gene rule | PMID
acyl coa transferase (c18:1(c9)) | ATP + CoA + Oleate <=> PPi + AMP + H+ + cis-octadec-9-enoyl-coa | r0 | 6.2.1.3 | g116406.t1 or g117224.t1 or g118368.t1 or g120520.t1 or g121339.t1 or g121341.t1 or g138557.t1 or g158378.t1 or g158379.t1 or AAE15 or LACS9 or g202757.t1 or g204200.t1 or g21156.t1 or LACS7 or LACS2 | -
acyl coa transferase (c18:1(c9)) | ATP + CoA + Oleate <=> PPi + AMP + H+ + cis-octadec-9-enoyl-coa | compartment x0 | 6.2.1.3 | g116406.t1 or g117224.t1 or g118368.t1 or g120520.t1 or g121339.t1 or g121341.t1 or g138557.t1 or g158378.t1 or g158379.t1 or AAE15 or LACS9 or g202757.t1 or g204200.t1 or g21156.t1 or LACS7 or LACS2 | -
RXN-7903 | 4 O2 + 4 Stearoyl-[acyl-carrier protein] + 4 Reduced-ferredoxins + 42 H+ <=> 8 H2O + 4 O-(S-(9Z)-octadecenoylpantetheine-4'-phosphoryl)-L-serine residue + 4 Oxidized-ferredoxins | d0 | 1.14.19.2 | ACPD or g175389.t1 or g175392.t1 or ACPD or g176185.t1 or g2285.t1 or g2286.t1 or g2288.t1 or g2294.t1 or g2295.t1 or g3413.t1 or g3415.t1 or g3417.t1 or g3418.t1 or g42177.t1 or g97425.t1 or SSI2 or g98268.t1 or g98269.t1 or g98270.t1 or g98281.t1 or g98283.t1 or g98288.t1 or g98295.t1 or g98301.t1 or g98302.t1 or g98304.t1 or g98306.t1 or g98310.t1 or g98314.t1 or g98316.t1 or g99484.t1 or g99485.t1 or g99490.t1 or g99492.t1 or g99499.t1 or g99502.t1 or g99509.t1 or g99510.t1 | -
Acyl-[acyl-carrier protein] hydrolase | H2O + H+ + O-(S-(9Z)-octadecenoylpantetheine-4'-phosphoryl)-L-serine residue <=> Oleate + ACP | d0 | 3.1.2.14 | g102016.t1 or FATB or FATB or g44812.t1 or g69672.t1 or g70141.t1 | -
acyl coa transferase (c18:1(c9)) | ATP + CoA + Oleate <=> PPi + AMP + H+ + cis-octadec-9-enoyl-coa | d0 | 6.2.1.3 | g116406.t1 or g117224.t1 or g118368.t1 or g120520.t1 or g121339.t1 or g121341.t1 or g138557.t1 or g158378.t1 or g158379.t1 or AAE15 or LACS9 or g202757.t1 or g204200.t1 or g21156.t1 or LACS7 or LACS2 | -

Subsystem: oleate biosynthesis I (plants)